Model Exported from COBRA Toolbox (emilpaulitz/PCM): lipid remodeling, cold stress (part 1 of 3)
Organism: an organism or community that the file does not name
305 reactions and 2 genes.

- [FA0706] 18:1(9Z)-acp [Oleoyl-(acyl-carrier-protein)] [chloroplast] + [GL0201] DG(16:2(7Z,10Z)/16:2(7Z,10Z)) [chloroplastMembrane] → holo-[acyl-carrier-protein] [chloroplast] + [GL0301] TG(16:2(7Z,10Z)_16:2(7Z,10Z)_18:1(9Z)) [plastoglobuli]. phytyl ester synthase (EC 2.3.1.-), encoded by ATAre_6_1G50450.
- [FA0706] 18:1(9Z)-acp [Oleoyl-(acyl-carrier-protein)] [chloroplast] + [GL0201] DG(16:2(7Z,10Z)/16:2(7Z,10Z)) [chloroplastMembrane] → holo-[acyl-carrier-protein] [chloroplast] + [GL0301] TG(16:2(7Z,10Z)_16:2(7Z,10Z)_18:1(9Z)) [plastoglobuli]. phytyl ester synthase (EC 2.3.1.-), encoded by ATAre_6_3G35650.
- [FA0706] 18:1(9Z)-acp [Oleoyl-(acyl-carrier-protein)] [chloroplast] + [GL0201] DG(16:2(7Z,10Z)/16:3(7Z,10Z,13Z)) [chloroplastMembrane] → holo-[acyl-carrier-protein] [chloroplast] + [GL0301] TG(16:2(7Z,10Z)_16:3(7Z,10Z,13Z)_18:1(9Z)) [plastoglobuli]. phytyl ester synthase (EC 2.3.1.-), encoded by ATAre_6_1G50450.
- [FA0706] 18:1(9Z)-acp [Oleoyl-(acyl-carrier-protein)] [chloroplast] + [GL0201] DG(16:2(7Z,10Z)/16:3(7Z,10Z,13Z)) [chloroplastMembrane] → holo-[acyl-carrier-protein] [chloroplast] + [GL0301] TG(16:2(7Z,10Z)_16:3(7Z,10Z,13Z)_18:1(9Z)) [plastoglobuli]. phytyl ester synthase (EC 2.3.1.-), encoded by ATAre_6_3G35650.
- [FA0706] 18:1(9Z)-acp [Oleoyl-(acyl-carrier-protein)] [chloroplast] + [GL0201] DG(18:1(9Z)/16:0), prokaryotic [chloroplastMembrane] → holo-[acyl-carrier-protein] [chloroplast] + [GL0301] TG(18:1(9Z)/16:0/18:1(9Z)) [plastoglobuli]. phytyl ester synthase (EC 2.3.1.-), encoded by ATAre_6_1G50450.
- [FA0706] 18:1(9Z)-acp [Oleoyl-(acyl-carrier-protein)] [chloroplast] + [GL0201] DG(18:1(9Z)/16:0), prokaryotic [chloroplastMembrane] → holo-[acyl-carrier-protein] [chloroplast] + [GL0301] TG(18:1(9Z)/16:0/18:1(9Z)) [plastoglobuli]. phytyl ester synthase (EC 2.3.1.-), encoded by ATAre_6_3G35650.
- [FA0706] 18:1(9Z)-acp [Oleoyl-(acyl-carrier-protein)] [chloroplast] + [GL0201] DG(18:1(9Z)/16:1(7Z)), prokaryotic [chloroplastMembrane] → holo-[acyl-carrier-protein] [chloroplast] + [GL0301] TG(18:1(9Z)/16:1(7Z)/18:1(9Z)) [plastoglobuli]. phytyl ester synthase (EC 2.3.1.-), encoded by ATAre_6_1G50450.
- [FA0706] 18:1(9Z)-acp [Oleoyl-(acyl-carrier-protein)] [chloroplast] + [GL0201] DG(18:1(9Z)/16:1(7Z)), prokaryotic [chloroplastMembrane] → holo-[acyl-carrier-protein] [chloroplast] + [GL0301] TG(18:1(9Z)/16:1(7Z)/18:1(9Z)) [plastoglobuli]. phytyl ester synthase (EC 2.3.1.-), encoded by ATAre_6_3G35650.
- [FA0706] 18:1(9Z)-acp [Oleoyl-(acyl-carrier-protein)] [chloroplast] + [GL0201] DG(16:0/18:3(9Z,12Z,15Z)), eukaryotic [chloroplastMembrane] → holo-[acyl-carrier-protein] [chloroplast] + [GL0301] TG(16:0_18:1(9Z)_18:3(9Z,12Z,15Z)) [plastoglobuli]. phytyl ester synthase (EC 2.3.1.-), encoded by ATAre_6_1G50450.
- [FA0706] 18:1(9Z)-acp [Oleoyl-(acyl-carrier-protein)] [chloroplast] + [GL0201] DG(16:0/18:3(9Z,12Z,15Z)), eukaryotic [chloroplastMembrane] → holo-[acyl-carrier-protein] [chloroplast] + [GL0301] TG(16:0_18:1(9Z)_18:3(9Z,12Z,15Z)) [plastoglobuli]. phytyl ester synthase (EC 2.3.1.-), encoded by ATAre_6_3G35650.
- [FA0706] 18:1(9Z)-acp [Oleoyl-(acyl-carrier-protein)] [chloroplast] + [GL0201] DG(18:1(9Z)/16:2(7Z,10Z)), prokaryotic [chloroplastMembrane] → holo-[acyl-carrier-protein] [chloroplast] + [GL0301] TG(18:1(9Z)/16:2(7Z,10Z)/18:1(9Z)) [plastoglobuli]. phytyl ester synthase (EC 2.3.1.-), encoded by ATAre_6_1G50450.
- [FA0706] 18:1(9Z)-acp [Oleoyl-(acyl-carrier-protein)] [chloroplast] + [GL0201] DG(18:1(9Z)/16:2(7Z,10Z)), prokaryotic [chloroplastMembrane] → holo-[acyl-carrier-protein] [chloroplast] + [GL0301] TG(18:1(9Z)/16:2(7Z,10Z)/18:1(9Z)) [plastoglobuli]. phytyl ester synthase (EC 2.3.1.-), encoded by ATAre_6_3G35650.
- [FA0706] 18:1(9Z)-acp [Oleoyl-(acyl-carrier-protein)] [chloroplast] + [GL0201] DG(18:2(9Z,12Z)/16:1(7Z)), prokaryotic [chloroplastMembrane] → holo-[acyl-carrier-protein] [chloroplast] + [GL0301] TG(16:1(7Z)_18:1(9Z)_18:2(9Z,12Z)) [plastoglobuli]. phytyl ester synthase (EC 2.3.1.-), encoded by ATAre_6_1G50450.
- [FA0706] 18:1(9Z)-acp [Oleoyl-(acyl-carrier-protein)] [chloroplast] + [GL0201] DG(18:2(9Z,12Z)/16:1(7Z)), prokaryotic [chloroplastMembrane] → holo-[acyl-carrier-protein] [chloroplast] + [GL0301] TG(16:1(7Z)_18:1(9Z)_18:2(9Z,12Z)) [plastoglobuli]. phytyl ester synthase (EC 2.3.1.-), encoded by ATAre_6_3G35650.
- [FA0706] 18:1(9Z)-acp [Oleoyl-(acyl-carrier-protein)] [chloroplast] + [GL0201] DG(18:2(9Z,12Z)/16:2(7Z,10Z)), prokaryotic [chloroplastMembrane] → holo-[acyl-carrier-protein] [chloroplast] + [GL0301] TG(16:2(7Z,10Z)_18:1(9Z)_18:2(9Z,12Z)) [plastoglobuli]. phytyl ester synthase (EC 2.3.1.-), encoded by ATAre_6_1G50450.
- [FA0706] 18:1(9Z)-acp [Oleoyl-(acyl-carrier-protein)] [chloroplast] + [GL0201] DG(18:2(9Z,12Z)/16:2(7Z,10Z)), prokaryotic [chloroplastMembrane] → holo-[acyl-carrier-protein] [chloroplast] + [GL0301] TG(16:2(7Z,10Z)_18:1(9Z)_18:2(9Z,12Z)) [plastoglobuli]. phytyl ester synthase (EC 2.3.1.-), encoded by ATAre_6_3G35650.
- [FA0706] 18:1(9Z)-acp [Oleoyl-(acyl-carrier-protein)] [chloroplast] + [GL0201] DG(18:2(9Z,12Z)/16:3(7Z,10Z,13Z)), prokaryotic [chloroplastMembrane] → holo-[acyl-carrier-protein] [chloroplast] + [GL0301] TG(16:3(7Z,10Z,13Z)_18:1(9Z)_18:2(9Z,12Z)) [plastoglobuli]. phytyl ester synthase (EC 2.3.1.-), encoded by ATAre_6_1G50450.
- [FA0706] 18:1(9Z)-acp [Oleoyl-(acyl-carrier-protein)] [chloroplast] + [GL0201] DG(18:2(9Z,12Z)/16:3(7Z,10Z,13Z)), prokaryotic [chloroplastMembrane] → holo-[acyl-carrier-protein] [chloroplast] + [GL0301] TG(16:3(7Z,10Z,13Z)_18:1(9Z)_18:2(9Z,12Z)) [plastoglobuli]. phytyl ester synthase (EC 2.3.1.-), encoded by ATAre_6_3G35650.
- [FA0706] 18:1(9Z)-acp [Oleoyl-(acyl-carrier-protein)] [chloroplast] + [GL0201] DG(18:3(9Z,12Z,15Z)/16:2(7Z,10Z)), prokaryotic [chloroplastMembrane] → holo-[acyl-carrier-protein] [chloroplast] + [GL0301] TG(16:2(7Z,10Z)_18:1(9Z)_18:3(9Z,12Z,15Z)) [plastoglobuli]. phytyl ester synthase (EC 2.3.1.-), encoded by ATAre_6_1G50450.
- [FA0706] 18:1(9Z)-acp [Oleoyl-(acyl-carrier-protein)] [chloroplast] + [GL0201] DG(18:3(9Z,12Z,15Z)/16:2(7Z,10Z)), prokaryotic [chloroplastMembrane] → holo-[acyl-carrier-protein] [chloroplast] + [GL0301] TG(16:2(7Z,10Z)_18:1(9Z)_18:3(9Z,12Z,15Z)) [plastoglobuli]. phytyl ester synthase (EC 2.3.1.-), encoded by ATAre_6_3G35650.
- [FA0706] 16:0-acp [Hexadecanoyl-[acyl-carrier-protein]] [chloroplast] + [GL0201] DG(18:1(9Z)/16:2(7Z,10Z)), prokaryotic [chloroplastMembrane] → holo-[acyl-carrier-protein] [chloroplast] + [GL0301] TG(16:0_16:2(7Z,10Z)_18:1(9Z)) [plastoglobuli]. phytyl ester synthase (EC 2.3.1.-), encoded by ATAre_6_1G50450.
- [FA0706] 16:0-acp [Hexadecanoyl-[acyl-carrier-protein]] [chloroplast] + [GL0201] DG(18:1(9Z)/16:2(7Z,10Z)), prokaryotic [chloroplastMembrane] → holo-[acyl-carrier-protein] [chloroplast] + [GL0301] TG(16:0_16:2(7Z,10Z)_18:1(9Z)) [plastoglobuli]. phytyl ester synthase (EC 2.3.1.-), encoded by ATAre_6_3G35650.
- [FA0706] 18:1(9Z)-acp [Oleoyl-(acyl-carrier-protein)] [chloroplast] + [GL0201] DG(18:3(9Z,12Z,15Z)/16:3(7Z,10Z,13Z)), prokaryotic [chloroplastMembrane] → holo-[acyl-carrier-protein] [chloroplast] + [GL0301] TG(18:3(9Z,12Z,15Z)/16:3(7Z,10Z,13Z)/18:1(9Z)) [plastoglobuli]. phytyl ester synthase (EC 2.3.1.-), encoded by ATAre_6_1G50450.
- [FA0706] 18:1(9Z)-acp [Oleoyl-(acyl-carrier-protein)] [chloroplast] + [GL0201] DG(18:3(9Z,12Z,15Z)/16:3(7Z,10Z,13Z)), prokaryotic [chloroplastMembrane] → holo-[acyl-carrier-protein] [chloroplast] + [GL0301] TG(18:3(9Z,12Z,15Z)/16:3(7Z,10Z,13Z)/18:1(9Z)) [plastoglobuli]. phytyl ester synthase (EC 2.3.1.-), encoded by ATAre_6_3G35650.
- [FA0706] 18:1(9Z)-acp [Oleoyl-(acyl-carrier-protein)] [chloroplast] + [GL0201] DG(18:1(9Z)_18:2(9Z,12Z)) [chloroplastMembrane] → holo-[acyl-carrier-protein] [chloroplast] + [GL0301] TG(18:1(9Z)/18:2(9Z,12Z)/18:1(9Z)) [plastoglobuli]. phytyl ester synthase (EC 2.3.1.-), encoded by ATAre_6_1G50450.
- [FA0706] 18:1(9Z)-acp [Oleoyl-(acyl-carrier-protein)] [chloroplast] + [GL0201] DG(18:1(9Z)_18:2(9Z,12Z)) [chloroplastMembrane] → holo-[acyl-carrier-protein] [chloroplast] + [GL0301] TG(18:1(9Z)/18:2(9Z,12Z)/18:1(9Z)) [plastoglobuli]. phytyl ester synthase (EC 2.3.1.-), encoded by ATAre_6_3G35650.
- [FA0706] 18:1(9Z)-acp [Oleoyl-(acyl-carrier-protein)] [chloroplast] + [GL0201] DG(18:2(9Z,12Z)/18:2(9Z,12Z)) [chloroplastMembrane] → holo-[acyl-carrier-protein] [chloroplast] + [GL0301] TG(18:1(9Z)_18:2(9Z,12Z)_18:2(9Z,12Z)) [plastoglobuli]. phytyl ester synthase (EC 2.3.1.-), encoded by ATAre_6_1G50450.
- [FA0706] 18:1(9Z)-acp [Oleoyl-(acyl-carrier-protein)] [chloroplast] + [GL0201] DG(18:2(9Z,12Z)/18:2(9Z,12Z)) [chloroplastMembrane] → holo-[acyl-carrier-protein] [chloroplast] + [GL0301] TG(18:1(9Z)_18:2(9Z,12Z)_18:2(9Z,12Z)) [plastoglobuli]. phytyl ester synthase (EC 2.3.1.-), encoded by ATAre_6_3G35650.
- [FA0706] 18:1(9Z)-acp [Oleoyl-(acyl-carrier-protein)] [chloroplast] + [GL0201] DG(18:2(9Z,12Z)_18:3(9Z,12Z,15Z)) [chloroplastMembrane] → holo-[acyl-carrier-protein] [chloroplast] + [GL0301] TG(18:1(9Z)_18:2(9Z,12Z)_18:3(9Z,12Z,15Z)) [plastoglobuli]. phytyl ester synthase (EC 2.3.1.-), encoded by ATAre_6_1G50450.
- [FA0706] 18:1(9Z)-acp [Oleoyl-(acyl-carrier-protein)] [chloroplast] + [GL0201] DG(18:2(9Z,12Z)_18:3(9Z,12Z,15Z)) [chloroplastMembrane] → holo-[acyl-carrier-protein] [chloroplast] + [GL0301] TG(18:1(9Z)_18:2(9Z,12Z)_18:3(9Z,12Z,15Z)) [plastoglobuli]. phytyl ester synthase (EC 2.3.1.-), encoded by ATAre_6_3G35650.
- [FA0706] 18:1(9Z)-acp [Oleoyl-(acyl-carrier-protein)] [chloroplast] + [GL0201] DG(18:3(9Z,12Z,15Z)/18:3(9Z,12Z,15Z)) [chloroplastMembrane] → holo-[acyl-carrier-protein] [chloroplast] + [GL0301] TG(18:3(9Z,12Z,15Z)/18:3(9Z,12Z,15Z)/18:1(9Z)) [plastoglobuli]. phytyl ester synthase (EC 2.3.1.-), encoded by ATAre_6_1G50450.
- [FA0706] 18:1(9Z)-acp [Oleoyl-(acyl-carrier-protein)] [chloroplast] + [GL0201] DG(18:3(9Z,12Z,15Z)/18:3(9Z,12Z,15Z)) [chloroplastMembrane] → holo-[acyl-carrier-protein] [chloroplast] + [GL0301] TG(18:3(9Z,12Z,15Z)/18:3(9Z,12Z,15Z)/18:1(9Z)) [plastoglobuli]. phytyl ester synthase (EC 2.3.1.-), encoded by ATAre_6_3G35650.
- [FA0705] CoA 18:2(9Z,12Z) [Linoleoyl-CoA] [chloroplastMembrane] + [GL0201] DG(16:0/16:0) [chloroplastMembrane] → CoA [chloroplast] + [GL0301] TG(16:0/16:0/18:2(9Z,12Z)) [plastoglobuli]. phytyl ester synthase (EC 2.3.1.-), encoded by ATAre_6_1G50450.
- [FA0705] CoA 18:2(9Z,12Z) [Linoleoyl-CoA] [chloroplastMembrane] + [GL0201] DG(16:0/16:0) [chloroplastMembrane] → CoA [chloroplast] + [GL0301] TG(16:0/16:0/18:2(9Z,12Z)) [plastoglobuli]. phytyl ester synthase (EC 2.3.1.-), encoded by ATAre_6_3G35650.
- [FA0705] CoA 18:2(9Z,12Z) [Linoleoyl-CoA] [chloroplastMembrane] + [GL0201] DG(16:1(7Z)_16:0) [chloroplastMembrane] → CoA [chloroplast] + [GL0301] TG(16:0_16:1(7Z)_18:2(9Z,12Z)) [plastoglobuli]. phytyl ester synthase (EC 2.3.1.-), encoded by ATAre_6_1G50450.
- [FA0705] CoA 18:2(9Z,12Z) [Linoleoyl-CoA] [chloroplastMembrane] + [GL0201] DG(16:1(7Z)_16:0) [chloroplastMembrane] → CoA [chloroplast] + [GL0301] TG(16:0_16:1(7Z)_18:2(9Z,12Z)) [plastoglobuli]. phytyl ester synthase (EC 2.3.1.-), encoded by ATAre_6_3G35650.
- [FA0705] CoA 18:2(9Z,12Z) [Linoleoyl-CoA] [chloroplastMembrane] + [GL0201] DG(16:1(7Z)/16:1(7Z)) [chloroplastMembrane] → CoA [chloroplast] + [GL0301] TG(16:1(7Z)_16:1(7Z)_18:2(9Z,12Z)) [plastoglobuli]. phytyl ester synthase (EC 2.3.1.-), encoded by ATAre_6_1G50450.
- [FA0705] CoA 18:2(9Z,12Z) [Linoleoyl-CoA] [chloroplastMembrane] + [GL0201] DG(16:1(7Z)/16:1(7Z)) [chloroplastMembrane] → CoA [chloroplast] + [GL0301] TG(16:1(7Z)_16:1(7Z)_18:2(9Z,12Z)) [plastoglobuli]. phytyl ester synthase (EC 2.3.1.-), encoded by ATAre_6_3G35650.
- [FA0705] CoA 18:2(9Z,12Z) [Linoleoyl-CoA] [chloroplastMembrane] + [GL0201] DG(16:1(7Z)_16:2(7Z,10Z)) [chloroplastMembrane] → CoA [chloroplast] + [GL0301] TG(16:1(7Z)_16:2(7Z,10Z)_18:2(9Z,12Z)) [plastoglobuli]. phytyl ester synthase (EC 2.3.1.-), encoded by ATAre_6_1G50450.
- [FA0705] CoA 18:2(9Z,12Z) [Linoleoyl-CoA] [chloroplastMembrane] + [GL0201] DG(16:1(7Z)_16:2(7Z,10Z)) [chloroplastMembrane] → CoA [chloroplast] + [GL0301] TG(16:1(7Z)_16:2(7Z,10Z)_18:2(9Z,12Z)) [plastoglobuli]. phytyl ester synthase (EC 2.3.1.-), encoded by ATAre_6_3G35650.
- [FA0705] CoA 18:2(9Z,12Z) [Linoleoyl-CoA] [chloroplastMembrane] + [GL0201] DG(16:2(7Z,10Z)/16:2(7Z,10Z)) [chloroplastMembrane] → CoA [chloroplast] + [GL0301] TG(16:2(7Z,10Z)_16:2(7Z,10Z)_18:2(9Z,12Z)) [plastoglobuli]. phytyl ester synthase (EC 2.3.1.-), encoded by ATAre_6_1G50450.
- [FA0705] CoA 18:2(9Z,12Z) [Linoleoyl-CoA] [chloroplastMembrane] + [GL0201] DG(16:2(7Z,10Z)/16:2(7Z,10Z)) [chloroplastMembrane] → CoA [chloroplast] + [GL0301] TG(16:2(7Z,10Z)_16:2(7Z,10Z)_18:2(9Z,12Z)) [plastoglobuli]. phytyl ester synthase (EC 2.3.1.-), encoded by ATAre_6_3G35650.
- [FA0706] 16:0-acp [Hexadecanoyl-[acyl-carrier-protein]] [chloroplast] + [GL0201] DG(18:2(9Z,12Z)/16:1(7Z)), prokaryotic [chloroplastMembrane] → holo-[acyl-carrier-protein] [chloroplast] + [GL0301] TG(16:0_16:1(7Z)_18:2(9Z,12Z)) [plastoglobuli]. phytyl ester synthase (EC 2.3.1.-), encoded by ATAre_6_1G50450.
- [FA0706] 16:0-acp [Hexadecanoyl-[acyl-carrier-protein]] [chloroplast] + [GL0201] DG(18:2(9Z,12Z)/16:1(7Z)), prokaryotic [chloroplastMembrane] → holo-[acyl-carrier-protein] [chloroplast] + [GL0301] TG(16:0_16:1(7Z)_18:2(9Z,12Z)) [plastoglobuli]. phytyl ester synthase (EC 2.3.1.-), encoded by ATAre_6_3G35650.
- [FA0705] CoA 18:2(9Z,12Z) [Linoleoyl-CoA] [chloroplastMembrane] + [GL0201] DG(16:2(7Z,10Z)/16:3(7Z,10Z,13Z)) [chloroplastMembrane] → CoA [chloroplast] + [GL0301] TG(16:2(7Z,10Z)_16:3(7Z,10Z,13Z)_18:2(9Z,12Z)) [plastoglobuli]. phytyl ester synthase (EC 2.3.1.-), encoded by ATAre_6_1G50450.
- [FA0705] CoA 18:2(9Z,12Z) [Linoleoyl-CoA] [chloroplastMembrane] + [GL0201] DG(16:2(7Z,10Z)/16:3(7Z,10Z,13Z)) [chloroplastMembrane] → CoA [chloroplast] + [GL0301] TG(16:2(7Z,10Z)_16:3(7Z,10Z,13Z)_18:2(9Z,12Z)) [plastoglobuli]. phytyl ester synthase (EC 2.3.1.-), encoded by ATAre_6_3G35650.
- [FA0705] CoA 18:2(9Z,12Z) [Linoleoyl-CoA] [chloroplastMembrane] + [GL0201] DG(18:1(9Z)/16:0), prokaryotic [chloroplastMembrane] → CoA [chloroplast] + [GL0301] TG(16:0_18:1(9Z)_18:2(9Z,12Z)) [plastoglobuli]. phytyl ester synthase (EC 2.3.1.-), encoded by ATAre_6_1G50450.
- [FA0705] CoA 18:2(9Z,12Z) [Linoleoyl-CoA] [chloroplastMembrane] + [GL0201] DG(18:1(9Z)/16:0), prokaryotic [chloroplastMembrane] → CoA [chloroplast] + [GL0301] TG(16:0_18:1(9Z)_18:2(9Z,12Z)) [plastoglobuli]. phytyl ester synthase (EC 2.3.1.-), encoded by ATAre_6_3G35650.
- [FA0705] CoA 18:2(9Z,12Z) [Linoleoyl-CoA] [chloroplastMembrane] + [GL0201] DG(18:1(9Z)/16:1(7Z)), prokaryotic [chloroplastMembrane] → CoA [chloroplast] + [GL0301] TG(16:1(7Z)_18:1(9Z)_18:2(9Z,12Z)) [plastoglobuli]. phytyl ester synthase (EC 2.3.1.-), encoded by ATAre_6_1G50450.
- [FA0705] CoA 18:2(9Z,12Z) [Linoleoyl-CoA] [chloroplastMembrane] + [GL0201] DG(18:1(9Z)/16:1(7Z)), prokaryotic [chloroplastMembrane] → CoA [chloroplast] + [GL0301] TG(16:1(7Z)_18:1(9Z)_18:2(9Z,12Z)) [plastoglobuli]. phytyl ester synthase (EC 2.3.1.-), encoded by ATAre_6_3G35650.
- [FA0705] CoA 18:2(9Z,12Z) [Linoleoyl-CoA] [chloroplastMembrane] + [GL0201] DG(16:0/18:3(9Z,12Z,15Z)), eukaryotic [chloroplastMembrane] → CoA [chloroplast] + [GL0301] TG(16:0_18:2(9Z,12Z)_18:3(9Z,12Z,15Z)) [plastoglobuli]. phytyl ester synthase (EC 2.3.1.-), encoded by ATAre_6_1G50450.
- [FA0705] CoA 18:2(9Z,12Z) [Linoleoyl-CoA] [chloroplastMembrane] + [GL0201] DG(16:0/18:3(9Z,12Z,15Z)), eukaryotic [chloroplastMembrane] → CoA [chloroplast] + [GL0301] TG(16:0_18:2(9Z,12Z)_18:3(9Z,12Z,15Z)) [plastoglobuli]. phytyl ester synthase (EC 2.3.1.-), encoded by ATAre_6_3G35650.
- [FA0705] CoA 18:2(9Z,12Z) [Linoleoyl-CoA] [chloroplastMembrane] + [GL0201] DG(18:1(9Z)/16:2(7Z,10Z)), prokaryotic [chloroplastMembrane] → CoA [chloroplast] + [GL0301] TG(16:2(7Z,10Z)_18:1(9Z)_18:2(9Z,12Z)) [plastoglobuli]. phytyl ester synthase (EC 2.3.1.-), encoded by ATAre_6_1G50450.
- [FA0705] CoA 18:2(9Z,12Z) [Linoleoyl-CoA] [chloroplastMembrane] + [GL0201] DG(18:1(9Z)/16:2(7Z,10Z)), prokaryotic [chloroplastMembrane] → CoA [chloroplast] + [GL0301] TG(16:2(7Z,10Z)_18:1(9Z)_18:2(9Z,12Z)) [plastoglobuli]. phytyl ester synthase (EC 2.3.1.-), encoded by ATAre_6_3G35650.
- [FA0705] CoA 18:2(9Z,12Z) [Linoleoyl-CoA] [chloroplastMembrane] + [GL0201] DG(18:2(9Z,12Z)/16:1(7Z)), prokaryotic [chloroplastMembrane] → CoA [chloroplast] + [GL0301] TG(16:1(7Z)_18:2(9Z,12Z)_18:2(9Z,12Z)) [plastoglobuli]. phytyl ester synthase (EC 2.3.1.-), encoded by ATAre_6_1G50450.
- [FA0705] CoA 18:2(9Z,12Z) [Linoleoyl-CoA] [chloroplastMembrane] + [GL0201] DG(18:2(9Z,12Z)/16:1(7Z)), prokaryotic [chloroplastMembrane] → CoA [chloroplast] + [GL0301] TG(16:1(7Z)_18:2(9Z,12Z)_18:2(9Z,12Z)) [plastoglobuli]. phytyl ester synthase (EC 2.3.1.-), encoded by ATAre_6_3G35650.
- [FA0705] CoA 18:2(9Z,12Z) [Linoleoyl-CoA] [chloroplastMembrane] + [GL0201] DG(18:2(9Z,12Z)/16:2(7Z,10Z)), prokaryotic [chloroplastMembrane] → CoA [chloroplast] + [GL0301] TG(16:2(7Z,10Z)_18:2(9Z,12Z)_18:2(9Z,12Z)) [plastoglobuli]. phytyl ester synthase (EC 2.3.1.-), encoded by ATAre_6_1G50450.
- [FA0705] CoA 18:2(9Z,12Z) [Linoleoyl-CoA] [chloroplastMembrane] + [GL0201] DG(18:2(9Z,12Z)/16:2(7Z,10Z)), prokaryotic [chloroplastMembrane] → CoA [chloroplast] + [GL0301] TG(16:2(7Z,10Z)_18:2(9Z,12Z)_18:2(9Z,12Z)) [plastoglobuli]. phytyl ester synthase (EC 2.3.1.-), encoded by ATAre_6_3G35650.
- [FA0705] CoA 18:2(9Z,12Z) [Linoleoyl-CoA] [chloroplastMembrane] + [GL0201] DG(18:2(9Z,12Z)/16:3(7Z,10Z,13Z)), prokaryotic [chloroplastMembrane] → CoA [chloroplast] + [GL0301] TG(16:3(7Z,10Z,13Z)_18:2(9Z,12Z)_18:2(9Z,12Z)) [plastoglobuli]. phytyl ester synthase (EC 2.3.1.-), encoded by ATAre_6_1G50450.
- [FA0705] CoA 18:2(9Z,12Z) [Linoleoyl-CoA] [chloroplastMembrane] + [GL0201] DG(18:2(9Z,12Z)/16:3(7Z,10Z,13Z)), prokaryotic [chloroplastMembrane] → CoA [chloroplast] + [GL0301] TG(16:3(7Z,10Z,13Z)_18:2(9Z,12Z)_18:2(9Z,12Z)) [plastoglobuli]. phytyl ester synthase (EC 2.3.1.-), encoded by ATAre_6_3G35650.
- [FA0705] CoA 18:2(9Z,12Z) [Linoleoyl-CoA] [chloroplastMembrane] + [GL0201] DG(18:3(9Z,12Z,15Z)/16:2(7Z,10Z)), prokaryotic [chloroplastMembrane] → CoA [chloroplast] + [GL0301] TG(16:2(7Z,10Z)_18:2(9Z,12Z)_18:3(9Z,12Z,15Z)) [plastoglobuli]. phytyl ester synthase (EC 2.3.1.-), encoded by ATAre_6_1G50450.
- [FA0705] CoA 18:2(9Z,12Z) [Linoleoyl-CoA] [chloroplastMembrane] + [GL0201] DG(18:3(9Z,12Z,15Z)/16:2(7Z,10Z)), prokaryotic [chloroplastMembrane] → CoA [chloroplast] + [GL0301] TG(16:2(7Z,10Z)_18:2(9Z,12Z)_18:3(9Z,12Z,15Z)) [plastoglobuli]. phytyl ester synthase (EC 2.3.1.-), encoded by ATAre_6_3G35650.
- [FA0705] CoA 18:2(9Z,12Z) [Linoleoyl-CoA] [chloroplastMembrane] + [GL0201] DG(18:3(9Z,12Z,15Z)/16:3(7Z,10Z,13Z)), prokaryotic [chloroplastMembrane] → CoA [chloroplast] + [GL0301] TG(16:3(7Z,10Z,13Z)_18:2(9Z,12Z)_18:3(9Z,12Z,15Z)) [plastoglobuli]. phytyl ester synthase (EC 2.3.1.-), encoded by ATAre_6_1G50450.
- [FA0705] CoA 18:2(9Z,12Z) [Linoleoyl-CoA] [chloroplastMembrane] + [GL0201] DG(18:3(9Z,12Z,15Z)/16:3(7Z,10Z,13Z)), prokaryotic [chloroplastMembrane] → CoA [chloroplast] + [GL0301] TG(16:3(7Z,10Z,13Z)_18:2(9Z,12Z)_18:3(9Z,12Z,15Z)) [plastoglobuli]. phytyl ester synthase (EC 2.3.1.-), encoded by ATAre_6_3G35650.
- [FA0706] 16:0-acp [Hexadecanoyl-[acyl-carrier-protein]] [chloroplast] + [GL0201] DG(18:2(9Z,12Z)/16:2(7Z,10Z)), prokaryotic [chloroplastMembrane] → holo-[acyl-carrier-protein] [chloroplast] + [GL0301] TG(18:2(9Z,12Z)/16:2(7Z,10Z)/16:0) [plastoglobuli]. phytyl ester synthase (EC 2.3.1.-), encoded by ATAre_6_1G50450.
- [FA0706] 16:0-acp [Hexadecanoyl-[acyl-carrier-protein]] [chloroplast] + [GL0201] DG(18:2(9Z,12Z)/16:2(7Z,10Z)), prokaryotic [chloroplastMembrane] → holo-[acyl-carrier-protein] [chloroplast] + [GL0301] TG(18:2(9Z,12Z)/16:2(7Z,10Z)/16:0) [plastoglobuli]. phytyl ester synthase (EC 2.3.1.-), encoded by ATAre_6_3G35650.
- [FA0705] CoA 18:2(9Z,12Z) [Linoleoyl-CoA] [chloroplastMembrane] + [GL0201] DG(18:1(9Z)_18:2(9Z,12Z)) [chloroplastMembrane] → CoA [chloroplast] + [GL0301] TG(18:1(9Z)_18:2(9Z,12Z)_18:2(9Z,12Z)) [plastoglobuli]. phytyl ester synthase (EC 2.3.1.-), encoded by ATAre_6_1G50450.
- [FA0705] CoA 18:2(9Z,12Z) [Linoleoyl-CoA] [chloroplastMembrane] + [GL0201] DG(18:1(9Z)_18:2(9Z,12Z)) [chloroplastMembrane] → CoA [chloroplast] + [GL0301] TG(18:1(9Z)_18:2(9Z,12Z)_18:2(9Z,12Z)) [plastoglobuli]. phytyl ester synthase (EC 2.3.1.-), encoded by ATAre_6_3G35650.
- [FA0705] CoA 18:2(9Z,12Z) [Linoleoyl-CoA] [chloroplastMembrane] + [GL0201] DG(18:2(9Z,12Z)/18:2(9Z,12Z)) [chloroplastMembrane] → CoA [chloroplast] + [GL0301] TG(18:2(9Z,12Z)/18:2(9Z,12Z)/18:2(9Z,12Z)) [plastoglobuli]. phytyl ester synthase (EC 2.3.1.-), encoded by ATAre_6_1G50450.
- [FA0705] CoA 18:2(9Z,12Z) [Linoleoyl-CoA] [chloroplastMembrane] + [GL0201] DG(18:2(9Z,12Z)/18:2(9Z,12Z)) [chloroplastMembrane] → CoA [chloroplast] + [GL0301] TG(18:2(9Z,12Z)/18:2(9Z,12Z)/18:2(9Z,12Z)) [plastoglobuli]. phytyl ester synthase (EC 2.3.1.-), encoded by ATAre_6_3G35650.
- [FA0705] CoA 18:2(9Z,12Z) [Linoleoyl-CoA] [chloroplastMembrane] + [GL0201] DG(18:2(9Z,12Z)_18:3(9Z,12Z,15Z)) [chloroplastMembrane] → CoA [chloroplast] + [GL0301] TG(18:2(9Z,12Z)_18:2(9Z,12Z)_18:3(9Z,12Z,15Z)) [plastoglobuli]. phytyl ester synthase (EC 2.3.1.-), encoded by ATAre_6_1G50450.
- [FA0705] CoA 18:2(9Z,12Z) [Linoleoyl-CoA] [chloroplastMembrane] + [GL0201] DG(18:2(9Z,12Z)_18:3(9Z,12Z,15Z)) [chloroplastMembrane] → CoA [chloroplast] + [GL0301] TG(18:2(9Z,12Z)_18:2(9Z,12Z)_18:3(9Z,12Z,15Z)) [plastoglobuli]. phytyl ester synthase (EC 2.3.1.-), encoded by ATAre_6_3G35650.
- [FA0705] CoA 18:2(9Z,12Z) [Linoleoyl-CoA] [chloroplastMembrane] + [GL0201] DG(18:3(9Z,12Z,15Z)/18:3(9Z,12Z,15Z)) [chloroplastMembrane] → CoA [chloroplast] + [GL0301] TG(18:2(9Z,12Z)_18:3(9Z,12Z,15Z)_18:3(9Z,12Z,15Z)) [plastoglobuli]. phytyl ester synthase (EC 2.3.1.-), encoded by ATAre_6_1G50450.
- [FA0705] CoA 18:2(9Z,12Z) [Linoleoyl-CoA] [chloroplastMembrane] + [GL0201] DG(18:3(9Z,12Z,15Z)/18:3(9Z,12Z,15Z)) [chloroplastMembrane] → CoA [chloroplast] + [GL0301] TG(18:2(9Z,12Z)_18:3(9Z,12Z,15Z)_18:3(9Z,12Z,15Z)) [plastoglobuli]. phytyl ester synthase (EC 2.3.1.-), encoded by ATAre_6_3G35650.
- [FA0705] CoA 18:3(9Z,12Z,15Z) [Linolenoyl-CoA] [chloroplastMembrane] + [GL0201] DG(16:0/16:0) [chloroplastMembrane] → CoA [chloroplast] + [GL0301] TG(16:0_16:0_18:3(9Z,12Z,15Z)) [plastoglobuli]. phytyl ester synthase (EC 2.3.1.-), encoded by ATAre_6_1G50450.
- [FA0705] CoA 18:3(9Z,12Z,15Z) [Linolenoyl-CoA] [chloroplastMembrane] + [GL0201] DG(16:0/16:0) [chloroplastMembrane] → CoA [chloroplast] + [GL0301] TG(16:0_16:0_18:3(9Z,12Z,15Z)) [plastoglobuli]. phytyl ester synthase (EC 2.3.1.-), encoded by ATAre_6_3G35650.
- [FA0705] CoA 18:3(9Z,12Z,15Z) [Linolenoyl-CoA] [chloroplastMembrane] + [GL0201] DG(16:1(7Z)_16:0) [chloroplastMembrane] → CoA [chloroplast] + [GL0301] TG(16:0_16:1(7Z)_18:3(9Z,12Z,15Z)) [plastoglobuli]. phytyl ester synthase (EC 2.3.1.-), encoded by ATAre_6_1G50450.
- [FA0705] CoA 18:3(9Z,12Z,15Z) [Linolenoyl-CoA] [chloroplastMembrane] + [GL0201] DG(16:1(7Z)_16:0) [chloroplastMembrane] → CoA [chloroplast] + [GL0301] TG(16:0_16:1(7Z)_18:3(9Z,12Z,15Z)) [plastoglobuli]. phytyl ester synthase (EC 2.3.1.-), encoded by ATAre_6_3G35650.
- [FA0705] CoA 18:3(9Z,12Z,15Z) [Linolenoyl-CoA] [chloroplastMembrane] + [GL0201] DG(16:1(7Z)/16:1(7Z)) [chloroplastMembrane] → CoA [chloroplast] + [GL0301] TG(16:1(7Z)/16:1(7Z)/18:3(9Z,12Z,15Z)) [plastoglobuli]. phytyl ester synthase (EC 2.3.1.-), encoded by ATAre_6_1G50450.
- [FA0705] CoA 18:3(9Z,12Z,15Z) [Linolenoyl-CoA] [chloroplastMembrane] + [GL0201] DG(16:1(7Z)/16:1(7Z)) [chloroplastMembrane] → CoA [chloroplast] + [GL0301] TG(16:1(7Z)/16:1(7Z)/18:3(9Z,12Z,15Z)) [plastoglobuli]. phytyl ester synthase (EC 2.3.1.-), encoded by ATAre_6_3G35650.
- [FA0705] CoA 18:3(9Z,12Z,15Z) [Linolenoyl-CoA] [chloroplastMembrane] + [GL0201] DG(16:1(7Z)_16:2(7Z,10Z)) [chloroplastMembrane] → CoA [chloroplast] + [GL0301] TG(16:1(7Z)_16:2(7Z,10Z)_18:3(9Z,12Z,15Z)) [plastoglobuli]. phytyl ester synthase (EC 2.3.1.-), encoded by ATAre_6_1G50450.
- [FA0705] CoA 18:3(9Z,12Z,15Z) [Linolenoyl-CoA] [chloroplastMembrane] + [GL0201] DG(16:1(7Z)_16:2(7Z,10Z)) [chloroplastMembrane] → CoA [chloroplast] + [GL0301] TG(16:1(7Z)_16:2(7Z,10Z)_18:3(9Z,12Z,15Z)) [plastoglobuli]. phytyl ester synthase (EC 2.3.1.-), encoded by ATAre_6_3G35650.
- [FA0705] CoA 18:3(9Z,12Z,15Z) [Linolenoyl-CoA] [chloroplastMembrane] + [GL0201] DG(16:2(7Z,10Z)/16:2(7Z,10Z)) [chloroplastMembrane] → CoA [chloroplast] + [GL0301] TG(16:2(7Z,10Z)_16:2(7Z,10Z)_18:3(9Z,12Z,15Z)) [plastoglobuli]. phytyl ester synthase (EC 2.3.1.-), encoded by ATAre_6_1G50450.
- [FA0705] CoA 18:3(9Z,12Z,15Z) [Linolenoyl-CoA] [chloroplastMembrane] + [GL0201] DG(16:2(7Z,10Z)/16:2(7Z,10Z)) [chloroplastMembrane] → CoA [chloroplast] + [GL0301] TG(16:2(7Z,10Z)_16:2(7Z,10Z)_18:3(9Z,12Z,15Z)) [plastoglobuli]. phytyl ester synthase (EC 2.3.1.-), encoded by ATAre_6_3G35650.
- [FA0705] CoA 18:3(9Z,12Z,15Z) [Linolenoyl-CoA] [chloroplastMembrane] + [GL0201] DG(16:2(7Z,10Z)/16:3(7Z,10Z,13Z)) [chloroplastMembrane] → CoA [chloroplast] + [GL0301] TG(16:2(7Z,10Z)_16:3(7Z,10Z,13Z)_18:3(9Z,12Z,15Z)) [plastoglobuli]. phytyl ester synthase (EC 2.3.1.-), encoded by ATAre_6_1G50450.
- [FA0705] CoA 18:3(9Z,12Z,15Z) [Linolenoyl-CoA] [chloroplastMembrane] + [GL0201] DG(16:2(7Z,10Z)/16:3(7Z,10Z,13Z)) [chloroplastMembrane] → CoA [chloroplast] + [GL0301] TG(16:2(7Z,10Z)_16:3(7Z,10Z,13Z)_18:3(9Z,12Z,15Z)) [plastoglobuli]. phytyl ester synthase (EC 2.3.1.-), encoded by ATAre_6_3G35650.
- [FA0706] 16:0-acp [Hexadecanoyl-[acyl-carrier-protein]] [chloroplast] + [GL0201] DG(18:2(9Z,12Z)/16:3(7Z,10Z,13Z)), prokaryotic [chloroplastMembrane] → holo-[acyl-carrier-protein] [chloroplast] + [GL0301] TG(18:2(9Z,12Z)/16:3(7Z,10Z,13Z)/16:0) [plastoglobuli]. phytyl ester synthase (EC 2.3.1.-), encoded by ATAre_6_1G50450.
- [FA0706] 16:0-acp [Hexadecanoyl-[acyl-carrier-protein]] [chloroplast] + [GL0201] DG(18:2(9Z,12Z)/16:3(7Z,10Z,13Z)), prokaryotic [chloroplastMembrane] → holo-[acyl-carrier-protein] [chloroplast] + [GL0301] TG(18:2(9Z,12Z)/16:3(7Z,10Z,13Z)/16:0) [plastoglobuli]. phytyl ester synthase (EC 2.3.1.-), encoded by ATAre_6_3G35650.
- [FA0705] CoA 18:3(9Z,12Z,15Z) [Linolenoyl-CoA] [chloroplastMembrane] + [GL0201] DG(18:1(9Z)/16:0), prokaryotic [chloroplastMembrane] → CoA [chloroplast] + [GL0301] TG(16:0_18:1(9Z)_18:3(9Z,12Z,15Z)) [plastoglobuli]. phytyl ester synthase (EC 2.3.1.-), encoded by ATAre_6_1G50450.
- [FA0705] CoA 18:3(9Z,12Z,15Z) [Linolenoyl-CoA] [chloroplastMembrane] + [GL0201] DG(18:1(9Z)/16:0), prokaryotic [chloroplastMembrane] → CoA [chloroplast] + [GL0301] TG(16:0_18:1(9Z)_18:3(9Z,12Z,15Z)) [plastoglobuli]. phytyl ester synthase (EC 2.3.1.-), encoded by ATAre_6_3G35650.
- [FA0705] CoA 18:3(9Z,12Z,15Z) [Linolenoyl-CoA] [chloroplastMembrane] + [GL0201] DG(18:1(9Z)/16:1(7Z)), prokaryotic [chloroplastMembrane] → CoA [chloroplast] + [GL0301] TG(18:1(9Z)/16:1(7Z)/18:3(9Z,12Z,15Z)) [plastoglobuli]. phytyl ester synthase (EC 2.3.1.-), encoded by ATAre_6_1G50450.
- [FA0705] CoA 18:3(9Z,12Z,15Z) [Linolenoyl-CoA] [chloroplastMembrane] + [GL0201] DG(18:1(9Z)/16:1(7Z)), prokaryotic [chloroplastMembrane] → CoA [chloroplast] + [GL0301] TG(18:1(9Z)/16:1(7Z)/18:3(9Z,12Z,15Z)) [plastoglobuli]. phytyl ester synthase (EC 2.3.1.-), encoded by ATAre_6_3G35650.
- [FA0705] CoA 18:3(9Z,12Z,15Z) [Linolenoyl-CoA] [chloroplastMembrane] + [GL0201] DG(16:0/18:3(9Z,12Z,15Z)), eukaryotic [chloroplastMembrane] → CoA [chloroplast] + [GL0301] TG(16:0_18:3(9Z,12Z,15Z)_18:3(9Z,12Z,15Z)) [plastoglobuli]. phytyl ester synthase (EC 2.3.1.-), encoded by ATAre_6_1G50450.
- [FA0705] CoA 18:3(9Z,12Z,15Z) [Linolenoyl-CoA] [chloroplastMembrane] + [GL0201] DG(16:0/18:3(9Z,12Z,15Z)), eukaryotic [chloroplastMembrane] → CoA [chloroplast] + [GL0301] TG(16:0_18:3(9Z,12Z,15Z)_18:3(9Z,12Z,15Z)) [plastoglobuli]. phytyl ester synthase (EC 2.3.1.-), encoded by ATAre_6_3G35650.
- [FA0705] CoA 18:3(9Z,12Z,15Z) [Linolenoyl-CoA] [chloroplastMembrane] + [GL0201] DG(18:1(9Z)/16:2(7Z,10Z)), prokaryotic [chloroplastMembrane] → CoA [chloroplast] + [GL0301] TG(16:2(7Z,10Z)_18:1(9Z)_18:3(9Z,12Z,15Z)) [plastoglobuli]. phytyl ester synthase (EC 2.3.1.-), encoded by ATAre_6_1G50450.
- [FA0705] CoA 18:3(9Z,12Z,15Z) [Linolenoyl-CoA] [chloroplastMembrane] + [GL0201] DG(18:1(9Z)/16:2(7Z,10Z)), prokaryotic [chloroplastMembrane] → CoA [chloroplast] + [GL0301] TG(16:2(7Z,10Z)_18:1(9Z)_18:3(9Z,12Z,15Z)) [plastoglobuli]. phytyl ester synthase (EC 2.3.1.-), encoded by ATAre_6_3G35650.
- [FA0705] CoA 18:3(9Z,12Z,15Z) [Linolenoyl-CoA] [chloroplastMembrane] + [GL0201] DG(18:2(9Z,12Z)/16:1(7Z)), prokaryotic [chloroplastMembrane] → CoA [chloroplast] + [GL0301] TG(16:1(7Z)_18:2(9Z,12Z)_18:3(9Z,12Z,15Z)) [plastoglobuli]. phytyl ester synthase (EC 2.3.1.-), encoded by ATAre_6_1G50450.
- [FA0705] CoA 18:3(9Z,12Z,15Z) [Linolenoyl-CoA] [chloroplastMembrane] + [GL0201] DG(18:2(9Z,12Z)/16:1(7Z)), prokaryotic [chloroplastMembrane] → CoA [chloroplast] + [GL0301] TG(16:1(7Z)_18:2(9Z,12Z)_18:3(9Z,12Z,15Z)) [plastoglobuli]. phytyl ester synthase (EC 2.3.1.-), encoded by ATAre_6_3G35650.
- [FA0705] CoA 18:3(9Z,12Z,15Z) [Linolenoyl-CoA] [chloroplastMembrane] + [GL0201] DG(18:2(9Z,12Z)/16:2(7Z,10Z)), prokaryotic [chloroplastMembrane] → CoA [chloroplast] + [GL0301] TG(16:2(7Z,10Z)_18:2(9Z,12Z)_18:3(9Z,12Z,15Z)) [plastoglobuli]. phytyl ester synthase (EC 2.3.1.-), encoded by ATAre_6_1G50450.
- [FA0705] CoA 18:3(9Z,12Z,15Z) [Linolenoyl-CoA] [chloroplastMembrane] + [GL0201] DG(18:2(9Z,12Z)/16:2(7Z,10Z)), prokaryotic [chloroplastMembrane] → CoA [chloroplast] + [GL0301] TG(16:2(7Z,10Z)_18:2(9Z,12Z)_18:3(9Z,12Z,15Z)) [plastoglobuli]. phytyl ester synthase (EC 2.3.1.-), encoded by ATAre_6_3G35650.
- [FA0705] CoA 18:3(9Z,12Z,15Z) [Linolenoyl-CoA] [chloroplastMembrane] + [GL0201] DG(18:2(9Z,12Z)/16:3(7Z,10Z,13Z)), prokaryotic [chloroplastMembrane] → CoA [chloroplast] + [GL0301] TG(16:3(7Z,10Z,13Z)_18:2(9Z,12Z)_18:3(9Z,12Z,15Z)) [plastoglobuli]. phytyl ester synthase (EC 2.3.1.-), encoded by ATAre_6_1G50450.
- [FA0705] CoA 18:3(9Z,12Z,15Z) [Linolenoyl-CoA] [chloroplastMembrane] + [GL0201] DG(18:2(9Z,12Z)/16:3(7Z,10Z,13Z)), prokaryotic [chloroplastMembrane] → CoA [chloroplast] + [GL0301] TG(16:3(7Z,10Z,13Z)_18:2(9Z,12Z)_18:3(9Z,12Z,15Z)) [plastoglobuli]. phytyl ester synthase (EC 2.3.1.-), encoded by ATAre_6_3G35650.
- [FA0705] CoA 18:3(9Z,12Z,15Z) [Linolenoyl-CoA] [chloroplastMembrane] + [GL0201] DG(18:3(9Z,12Z,15Z)/16:2(7Z,10Z)), prokaryotic [chloroplastMembrane] → CoA [chloroplast] + [GL0301] TG(16:2(7Z,10Z)_18:3(9Z,12Z,15Z)_18:3(9Z,12Z,15Z)) [plastoglobuli]. phytyl ester synthase (EC 2.3.1.-), encoded by ATAre_6_1G50450.